# Metabolic pathways - Brucella pinnipedialis B2/94 (part 1 of 8)
KEGG pathway bpp01100
Organism: Brucella pinnipedialis B2/94 (Prokaryotes > Bacteria > Alphaproteobacteria > Brucella)
Derived from the reference map by orthology, which does not show that the pathway is active here.
Class: Pathway map

[Fatty acid biosynthesis, elongation (module M00083, complete in this genome)]
(1) Acetyl-[acyl-carrier protein] + Malonyl-[acyl-carrier protein] <=> Acetoacetyl-[acp]. Acetyl-[acyl-carrier protein] + Malonyl-[acyl-carrier protein] <=> Acetoacetyl-[acp] + CO2 + Acyl-carrier protein (R04355, EC 2.3.1.179, 2.3.1.41). Catalysed by 3-oxoacyl-[acyl-carrier-protein] synthase I: fabB (BPI_I2229); 3-oxoacyl-[acyl-carrier-protein] synthase II: fabF (BPI_I490), BPI_I889, BPI_I890.
(2) Acetoacetyl-[acp] <=> (3R)-3-Hydroxybutanoyl-[acyl-carrier protein]. (3R)-3-Hydroxybutanoyl-[acyl-carrier protein] + NADP+ <=> Acetoacetyl-[acp] + NADPH + H+ (R04533, EC 1.1.1.100). Catalysed by 3-oxoacyl-[acyl-carrier protein] reductase: fabG-1 (BPI_I487), fabG-3 (BPI_II1068), BPI_II30, fabG (BPI_II378), BPI_II832.
(3) (3R)-3-Hydroxybutanoyl-[acyl-carrier protein] <=> But-2-enoyl-[acyl-carrier protein]. (3R)-3-Hydroxybutanoyl-[acyl-carrier protein] <=> But-2-enoyl-[acyl-carrier protein] + H2O (R04428, EC 4.2.1.59). Catalysed by 3-hydroxyacyl-[acyl-carrier protein] dehydratase / trans-2-decenoyl-[acyl-carrier protein] isomerase: fabA (BPI_I2230); 3-hydroxyacyl-[acyl-carrier-protein] dehydratase: fabZ (BPI_I1198).
(4) But-2-enoyl-[acyl-carrier protein] <=> Butyryl-[acp]. Butyryl-[acp] + NAD+ <=> But-2-enoyl-[acyl-carrier protein] + NADH + H+ (R04429, EC 1.3.1.9). Catalysed by enoyl-[acyl-carrier protein] reductase I: fabI-2 (BPI_I2228), fabI-1 (BPI_I451). Alternatively: Butyryl-[acp] + NADP+ <=> But-2-enoyl-[acyl-carrier protein] + NADPH + H+ (R04430, EC 1.3.1.10). Catalysed by enoyl-[acyl-carrier protein] reductase I: fabI-2, fabI-1.
(5) Butyryl-[acp] + Malonyl-[acyl-carrier protein] <=> 3-Oxohexanoyl-[acp]. Butyryl-[acp] + Malonyl-[acyl-carrier protein] <=> 3-Oxohexanoyl-[acp] + CO2 + Acyl-carrier protein (R04952, EC 2.3.1.179, 2.3.1.41). Catalysed by 3-oxoacyl-[acyl-carrier-protein] synthase I: fabB; 3-oxoacyl-[acyl-carrier-protein] synthase II: fabF, BPI_I889, BPI_I890.
(6) 3-Oxohexanoyl-[acp] <=> (3R)-3-Hydroxyhexanoyl-[acyl-carrier protein]. (3R)-3-Hydroxyhexanoyl-[acyl-carrier protein] + NADP+ <=> 3-Oxohexanoyl-[acp] + NADPH + H+ (R04953, EC 1.1.1.100). Catalysed by 3-oxoacyl-[acyl-carrier protein] reductase: fabG-1, fabG-3, BPI_II30, fabG, BPI_II832.
(7) (3R)-3-Hydroxyhexanoyl-[acyl-carrier protein] <=> trans-Hex-2-enoyl-[acp]. (3R)-3-Hydroxyhexanoyl-[acyl-carrier protein] <=> trans-Hex-2-enoyl-[acp] + H2O (R04954, EC 4.2.1.59). Catalysed by 3-hydroxyacyl-[acyl-carrier protein] dehydratase / trans-2-decenoyl-[acyl-carrier protein] isomerase: fabA; 3-hydroxyacyl-[acyl-carrier-protein] dehydratase: fabZ.
(8) trans-Hex-2-enoyl-[acp] <=> Hexanoyl-[acp]. Hexanoyl-[acp] + NAD+ <=> trans-Hex-2-enoyl-[acp] + NADH + H+ (R04955, EC 1.3.1.9). Catalysed by enoyl-[acyl-carrier protein] reductase I: fabI-2, fabI-1. Alternatively: Hexanoyl-[acp] + NADP+ <=> trans-Hex-2-enoyl-[acp] + NADPH + H+ (R04956, EC 1.3.1.10). Catalysed by enoyl-[acyl-carrier protein] reductase I: fabI-2, fabI-1.
(9) Hexanoyl-[acp] + Malonyl-[acyl-carrier protein] <=> 3-Oxooctanoyl-[acp]. Hexanoyl-[acp] + Malonyl-[acyl-carrier protein] <=> 3-Oxooctanoyl-[acp] + CO2 + Acyl-carrier protein (R04957, EC 2.3.1.179, 2.3.1.41). Catalysed by 3-oxoacyl-[acyl-carrier-protein] synthase I: fabB; 3-oxoacyl-[acyl-carrier-protein] synthase II: fabF, BPI_I889, BPI_I890.
(10) 3-Oxooctanoyl-[acp] <=> (3R)-3-Hydroxyoctanoyl-[acyl-carrier protein]. (3R)-3-Hydroxyoctanoyl-[acyl-carrier protein] + NADP+ <=> 3-Oxooctanoyl-[acp] + NADPH + H+ (R04536, EC 1.1.1.100). Catalysed by 3-oxoacyl-[acyl-carrier protein] reductase: fabG-1, fabG-3, BPI_II30, fabG, BPI_II832.
(11) (3R)-3-Hydroxyoctanoyl-[acyl-carrier protein] <=> trans-Oct-2-enoyl-[acp]. (3R)-3-Hydroxyoctanoyl-[acyl-carrier protein] <=> trans-Oct-2-enoyl-[acp] + H2O (R04537, EC 4.2.1.59). Catalysed by 3-hydroxyacyl-[acyl-carrier protein] dehydratase / trans-2-decenoyl-[acyl-carrier protein] isomerase: fabA; 3-hydroxyacyl-[acyl-carrier-protein] dehydratase: fabZ.
(12) trans-Oct-2-enoyl-[acp] <=> Octanoyl-[acp]. Octanoyl-[acp] + NAD+ <=> trans-Oct-2-enoyl-[acp] + NADH + H+ (R04958, EC 1.3.1.9). Catalysed by enoyl-[acyl-carrier protein] reductase I: fabI-2, fabI-1. Alternatively: Octanoyl-[acp] + NADP+ <=> trans-Oct-2-enoyl-[acp] + NADPH + H+ (R04959, EC 1.3.1.10). Catalysed by enoyl-[acyl-carrier protein] reductase I: fabI-2, fabI-1.
(13) Octanoyl-[acp] + Malonyl-[acyl-carrier protein] <=> 3-Oxodecanoyl-[acp]. Octanoyl-[acp] + Malonyl-[acyl-carrier protein] <=> 3-Oxodecanoyl-[acp] + CO2 + Acyl-carrier protein (R04960, EC 2.3.1.179, 2.3.1.41). Catalysed by 3-oxoacyl-[acyl-carrier-protein] synthase I: fabB; 3-oxoacyl-[acyl-carrier-protein] synthase II: fabF, BPI_I889, BPI_I890.
(14) 3-Oxodecanoyl-[acp] <=> (3R)-3-Hydroxydecanoyl-[acyl-carrier protein]. (3R)-3-Hydroxydecanoyl-[acyl-carrier protein] + NADP+ <=> 3-Oxodecanoyl-[acp] + NADPH (R04534, EC 1.1.1.100). Catalysed by 3-oxoacyl-[acyl-carrier protein] reductase: fabG-1, fabG-3, BPI_II30, fabG, BPI_II832.
(15) (3R)-3-Hydroxydecanoyl-[acyl-carrier protein] <=> trans-Dec-2-enoyl-[acp]. (3R)-3-Hydroxydecanoyl-[acyl-carrier protein] <=> trans-Dec-2-enoyl-[acp] + H2O (R04535, EC 4.2.1.59). Catalysed by 3-hydroxyacyl-[acyl-carrier protein] dehydratase / trans-2-decenoyl-[acyl-carrier protein] isomerase: fabA; 3-hydroxyacyl-[acyl-carrier-protein] dehydratase: fabZ.
(16) trans-Dec-2-enoyl-[acp] <=> Decanoyl-[acp]. Decanoyl-[acp] + NAD+ <=> trans-Dec-2-enoyl-[acp] + NADH + H+ (R04961, EC 1.3.1.9). Catalysed by enoyl-[acyl-carrier protein] reductase I: fabI-2, fabI-1. Alternatively: Decanoyl-[acp] + NADP+ <=> trans-Dec-2-enoyl-[acp] + NADPH + H+ (R04962, EC 1.3.1.10). Catalysed by enoyl-[acyl-carrier protein] reductase I: fabI-2, fabI-1.
(17) Decanoyl-[acp] + Malonyl-[acyl-carrier protein] <=> 3-Oxododecanoyl-[acp]. Decanoyl-[acp] + Malonyl-[acyl-carrier protein] <=> 3-Oxododecanoyl-[acp] + CO2 + Acyl-carrier protein (R04963, EC 2.3.1.179, 2.3.1.41). Catalysed by 3-oxoacyl-[acyl-carrier-protein] synthase I: fabB; 3-oxoacyl-[acyl-carrier-protein] synthase II: fabF, BPI_I889, BPI_I890.
(18) 3-Oxododecanoyl-[acp] <=> (3R)-3-Hydroxydodecanoyl-[acyl-carrier protein]. (3R)-3-Hydroxydodecanoyl-[acyl-carrier protein] + NADP+ <=> 3-Oxododecanoyl-[acp] + NADPH + H+ (R04964, EC 1.1.1.100). Catalysed by 3-oxoacyl-[acyl-carrier protein] reductase: fabG-1, fabG-3, BPI_II30, fabG, BPI_II832.
(19) (3R)-3-Hydroxydodecanoyl-[acyl-carrier protein] <=> trans-Dodec-2-enoyl-[acp]. (3R)-3-Hydroxydodecanoyl-[acyl-carrier protein] <=> trans-Dodec-2-enoyl-[acp] + H2O (R04965, EC 4.2.1.59). Catalysed by 3-hydroxyacyl-[acyl-carrier protein] dehydratase / trans-2-decenoyl-[acyl-carrier protein] isomerase: fabA; 3-hydroxyacyl-[acyl-carrier-protein] dehydratase: fabZ.
(20) trans-Dodec-2-enoyl-[acp] <=> Dodecanoyl-[acyl-carrier protein]. Dodecanoyl-[acyl-carrier protein] + NAD+ <=> trans-Dodec-2-enoyl-[acp] + NADH + H+ (R04724, EC 1.3.1.9). Catalysed by enoyl-[acyl-carrier protein] reductase I: fabI-2, fabI-1. Alternatively: Dodecanoyl-[acyl-carrier protein] + NADP+ <=> trans-Dodec-2-enoyl-[acp] + NADPH + H+ (R04725, EC 1.3.1.10). Catalysed by enoyl-[acyl-carrier protein] reductase I: fabI-2, fabI-1.
(21) Dodecanoyl-[acyl-carrier protein] + Malonyl-[acyl-carrier protein] <=> 3-Oxotetradecanoyl-[acp]. Dodecanoyl-[acyl-carrier protein] + Malonyl-[acyl-carrier protein] <=> 3-Oxotetradecanoyl-[acp] + CO2 + Acyl-carrier protein (R04726, EC 2.3.1.179, 2.3.1.41). Catalysed by 3-oxoacyl-[acyl-carrier-protein] synthase I: fabB; 3-oxoacyl-[acyl-carrier-protein] synthase II: fabF, BPI_I889, BPI_I890.
(22) 3-Oxotetradecanoyl-[acp] <=> (3R)-3-Hydroxytetradecanoyl-[acyl-carrier protein]. (3R)-3-Hydroxytetradecanoyl-[acyl-carrier protein] + NADP+ <=> 3-Oxotetradecanoyl-[acp] + NADPH + H+ (R04566, EC 1.1.1.100). Catalysed by 3-oxoacyl-[acyl-carrier protein] reductase: fabG-1, fabG-3, BPI_II30, fabG, BPI_II832.
(23) (3R)-3-Hydroxytetradecanoyl-[acyl-carrier protein] <=> trans-Tetradec-2-enoyl-[acp]. (3R)-3-Hydroxytetradecanoyl-[acyl-carrier protein] <=> trans-Tetradec-2-enoyl-[acp] + H2O (R04568, EC 4.2.1.59). Catalysed by 3-hydroxyacyl-[acyl-carrier protein] dehydratase / trans-2-decenoyl-[acyl-carrier protein] isomerase: fabA; 3-hydroxyacyl-[acyl-carrier-protein] dehydratase: fabZ.
(24) trans-Tetradec-2-enoyl-[acp] <=> Tetradecanoyl-[acp]. Tetradecanoyl-[acp] + NAD+ <=> trans-Tetradec-2-enoyl-[acp] + NADH + H+ (R04966, EC 1.3.1.9). Catalysed by enoyl-[acyl-carrier protein] reductase I: fabI-2, fabI-1. Alternatively: Tetradecanoyl-[acp] + NADP+ <=> trans-Tetradec-2-enoyl-[acp] + NADPH + H+ (R04967, EC 1.3.1.10). Catalysed by enoyl-[acyl-carrier protein] reductase I: fabI-2, fabI-1.
(25) Tetradecanoyl-[acp] + Malonyl-[acyl-carrier protein] <=> 3-Oxohexadecanoyl-[acp]. Tetradecanoyl-[acp] + Malonyl-[acyl-carrier protein] <=> 3-Oxohexadecanoyl-[acp] + CO2 + Acyl-carrier protein (R04968, EC 2.3.1.179, 2.3.1.41). Catalysed by 3-oxoacyl-[acyl-carrier-protein] synthase I: fabB; 3-oxoacyl-[acyl-carrier-protein] synthase II: fabF, BPI_I889, BPI_I890.
(26) 3-Oxohexadecanoyl-[acp] <=> (3R)-3-Hydroxypalmitoyl-[acyl-carrier protein]. (3R)-3-Hydroxypalmitoyl-[acyl-carrier protein] + NADP+ <=> 3-Oxohexadecanoyl-[acp] + NADPH + H+ (R04543, EC 1.1.1.100). Catalysed by 3-oxoacyl-[acyl-carrier protein] reductase: fabG-1, fabG-3, BPI_II30, fabG, BPI_II832.
(27) (3R)-3-Hydroxypalmitoyl-[acyl-carrier protein] <=> trans-Hexadec-2-enoyl-[acp]. (3R)-3-Hydroxypalmitoyl-[acyl-carrier protein] <=> trans-Hexadec-2-enoyl-[acp] + H2O (R04544, EC 4.2.1.59). Catalysed by 3-hydroxyacyl-[acyl-carrier protein] dehydratase / trans-2-decenoyl-[acyl-carrier protein] isomerase: fabA; 3-hydroxyacyl-[acyl-carrier-protein] dehydratase: fabZ.
(28) trans-Hexadec-2-enoyl-[acp] <=> Hexadecanoyl-[acp]. Hexadecanoyl-[acp] + NAD+ <=> trans-Hexadec-2-enoyl-[acp] + NADH + H+ (R04969, EC 1.3.1.9). Catalysed by enoyl-[acyl-carrier protein] reductase I: fabI-2, fabI-1. Alternatively: Hexadecanoyl-[acp] + NADP+ <=> trans-Hexadec-2-enoyl-[acp] + NADPH + H+ (R04970, EC 1.3.1.10). Catalysed by enoyl-[acyl-carrier protein] reductase I: fabI-2, fabI-1.

[Citrate cycle (TCA cycle, Krebs cycle) (module M00009, complete in this genome)]
(1) Acetyl-CoA + Oxaloacetate <=> Citrate. Citrate + CoA <=> Acetyl-CoA + H2O + Oxaloacetate (R00351, EC 2.3.3.1). Catalysed by citrate synthase: gltA (BPI_I1194).
(2) Citrate <=> Isocitrate. Citrate <=> cis-Aconitate + H2O (R01325, EC 4.2.1.3). Catalysed by aconitate hydratase: acnA (BPI_I94). Then: Isocitrate <=> cis-Aconitate + H2O (R01900, EC 4.2.1.3). Catalysed by aconitate hydratase: acnA. Alternatively: Citrate <=> Isocitrate (R01324, EC 4.2.1.3). Catalysed by aconitate hydratase: acnA.
(3) Isocitrate <=> 2-Oxoglutarate. Isocitrate + NADP+ <=> Oxalosuccinate + NADPH + H+ (R01899, EC 1.1.1.42). Catalysed by isocitrate dehydrogenase: BPI_I1247. Then: Oxalosuccinate <=> 2-Oxoglutarate + CO2 (R00268, EC 1.1.1.42). Catalysed by isocitrate dehydrogenase: BPI_I1247. Alternatively: Isocitrate + NADP+ <=> 2-Oxoglutarate + CO2 + NADPH + H+ (R00267, EC 1.1.1.42). Catalysed by isocitrate dehydrogenase: BPI_I1247.
(4) 2-Oxoglutarate + Enzyme N6-(lipoyl)lysine => [Dihydrolipoyllysine-residue succinyltransferase] S-succinyldihydrolipoyllysine. 2-Oxoglutarate + Thiamin diphosphate <=> 3-Carboxy-1-hydroxypropyl-ThPP + CO2 (R00621, EC 1.2.4.2). Catalysed by 2-oxoglutarate dehydrogenase E1 component: sucA (BPI_I1982). Then: 3-Carboxy-1-hydroxypropyl-ThPP + Enzyme N6-(lipoyl)lysine <=> [Dihydrolipoyllysine-residue succinyltransferase] S-succinyldihydrolipoyllysine + Thiamin diphosphate (R03316, EC 1.2.4.2). Catalysed by 2-oxoglutarate dehydrogenase E1 component: sucA. Alternatively: 2-Oxoglutarate + Enzyme N6-(lipoyl)lysine <=> [Dihydrolipoyllysine-residue succinyltransferase] S-succinyldihydrolipoyllysine + CO2 (R01700, EC 1.2.4.2). Catalysed by 2-oxoglutarate dehydrogenase E1 component: sucA.
(5) [Dihydrolipoyllysine-residue succinyltransferase] S-succinyldihydrolipoyllysine => Succinyl-CoA + Enzyme N6-(dihydrolipoyl)lysine. Succinyl-CoA + Enzyme N6-(dihydrolipoyl)lysine <=> CoA + [Dihydrolipoyllysine-residue succinyltransferase] S-succinyldihydrolipoyllysine (R02570, EC 2.3.1.61). Catalysed by 2-oxoglutarate dehydrogenase E2 component (dihydrolipoamide succinyltransferase): sucB (BPI_I1981).
(6) Enzyme N6-(dihydrolipoyl)lysine <=> Enzyme N6-(lipoyl)lysine. Enzyme N6-(dihydrolipoyl)lysine + NAD+ <=> Enzyme N6-(lipoyl)lysine + NADH + H+ (R07618, EC 1.8.1.4). Catalysed by dihydrolipoyl dehydrogenase: lpdA-1 (BPI_I1173), lpdA-2 (BPI_I1977), lpdA-3 (BPI_II508).
(7) Succinyl-CoA <=> Succinate. ATP + Succinate + CoA <=> ADP + Orthophosphate + Succinyl-CoA (R00405, EC 6.2.1.5). Catalysed by succinyl-CoA synthetase alpha subunit: sucD (BPI_I1984); succinyl-CoA synthetase beta subunit: sucC (BPI_I1985). Alternatively: Succinyl-CoA + Acetate <=> Acetyl-CoA + Succinate (R10343, EC 2.8.3.18). Catalysed by succinyl-CoA:acetate CoA-transferase: BPI_I1101.
(8) Succinate <=> Fumarate. Quinone + Succinate <=> Hydroquinone + Fumarate (R02164, EC 1.3.5.1). Catalysed by succinate dehydrogenase flavoprotein subunit: sdhA (BPI_I1961); succinate dehydrogenase iron-sulfur subunit: sdhB (BPI_I1960); succinate dehydrogenase cytochrome b subunit: sdhC (BPI_I1963); succinate dehydrogenase membrane anchor subunit: sdhD (BPI_I1962).
(9) Fumarate <=> (S)-Malate. (S)-Malate <=> Fumarate + H2O (R01082, EC 4.2.1.2). Catalysed by fumarate hydratase, class I: fumB (BPI_I997); fumarate hydratase, class II: fumC (BPI_II190).
(10) (S)-Malate <=> Oxaloacetate. (S)-Malate + NAD+ <=> Oxaloacetate + NADH + H+ (R00342, EC 1.1.1.37). Catalysed by malate dehydrogenase: mdh (BPI_I1986).

[Tetrahydrofolate biosynthesis, GTP => THF (module M00126, complete in this genome)]
(1) GTP <=> Formamidopyrimidine nucleoside triphosphate. GTP + H2O <=> Formamidopyrimidine nucleoside triphosphate (R00428, EC 3.5.4.16). Catalysed by GTP cyclohydrolase IA: folE (BPI_I1118).
(2) Formamidopyrimidine nucleoside triphosphate <=> 2,5-Diaminopyrimidine nucleoside triphosphate. Formamidopyrimidine nucleoside triphosphate + H2O <=> 2,5-Diaminopyrimidine nucleoside triphosphate + Formate (R05046, EC 3.5.4.16). Catalysed by GTP cyclohydrolase IA: folE.
(3) 2,5-Diaminopyrimidine nucleoside triphosphate <=> 2,5-Diamino-6-(5'-triphosphoryl-3',4'-trihydroxy-2'-oxopentyl)-amino-4-oxopyrimidine (R05048, EC 3.5.4.16). Catalysed by GTP cyclohydrolase IA: folE.
(4) 2,5-Diamino-6-(5'-triphosphoryl-3',4'-trihydroxy-2'-oxopentyl)-amino-4-oxopyrimidine <=> 7,8-Dihydroneopterin 3'-triphosphate. 7,8-Dihydroneopterin 3'-triphosphate + H2O <=> 2,5-Diamino-6-(5'-triphosphoryl-3',4'-trihydroxy-2'-oxopentyl)-amino-4-oxopyrimidine (R04639, EC 3.5.4.16). Catalysed by GTP cyclohydrolase IA: folE.
(5) 7,8-Dihydroneopterin 3'-triphosphate <=> Dihydroneopterin phosphate. Reaction R04638. No gene is listed for this step.
(6) Dihydroneopterin phosphate <=> 7,8-Dihydroneopterin. Reaction R04621. No gene is listed for this step.
  Alternative to steps 5-6: 7,8-Dihydroneopterin 3'-triphosphate <=> 7,8-Dihydroneopterin. 7,8-Dihydroneopterin 3'-triphosphate + 3 H2O <=> 7,8-Dihydroneopterin + 3 Orthophosphate (R04620, EC 3.1.3.1). Catalysed by alkaline phosphatase: phoA (BPI_I1248).
(7) 7,8-Dihydroneopterin <=> 6-(Hydroxymethyl)-7,8-dihydropterin. 7,8-Dihydroneopterin <=> Glycolaldehyde + 6-(Hydroxymethyl)-7,8-dihydropterin (R03504, EC 4.1.2.25). Catalysed by 7,8-dihydroneopterin aldolase/epimerase/oxygenase: folB (BPI_I1071).
(8) 6-(Hydroxymethyl)-7,8-dihydropterin <=> 6-Hydroxymethyl-7,8-dihydropterin diphosphate. ATP + 6-(Hydroxymethyl)-7,8-dihydropterin <=> AMP + 6-Hydroxymethyl-7,8-dihydropterin diphosphate (R03503, EC 2.7.6.3). Catalysed by 2-amino-4-hydroxy-6-hydroxymethyldihydropteridine diphosphokinase: folK (BPI_I1072).
(9) From the product of step 7: 6-(Hydroxymethyl)-7,8-dihydropterin <=> Dihydropteroate. 6-(Hydroxymethyl)-7,8-dihydropterin + 4-Aminobenzoate <=> Dihydropteroate + H2O (R03066, EC 2.5.1.15). Catalysed by dihydropteroate synthase: folP (BPI_I1070).
(10) From the product of step 8: 6-Hydroxymethyl-7,8-dihydropterin diphosphate <=> Dihydropteroate. 6-Hydroxymethyl-7,8-dihydropterin diphosphate + 4-Aminobenzoate <=> Diphosphate + Dihydropteroate (R03067, EC 2.5.1.15). Catalysed by dihydropteroate synthase: folP.
(11) Dihydropteroate <=> Dihydrofolate. ATP + Dihydropteroate + L-Glutamate <=> ADP + Orthophosphate + Dihydrofolate (R02237, EC 6.3.2.12, 6.3.2.17). Catalysed by dihydrofolate synthase / folylpolyglutamate synthase: folC (BPI_I2164).
(12) Dihydrofolate <=> Tetrahydrofolate. Tetrahydrofolate + NAD+ <=> Dihydrofolate + NADH + H+ (R00936, EC 1.5.1.3). Catalysed by dihydrofolate reductase: folA (BPI_I1449). Alternatively: Tetrahydrofolate + NADP+ <=> Dihydrofolate + NADPH + H+ (R00939, EC 1.5.1.3). Catalysed by dihydrofolate reductase: folA.

[Pentose phosphate pathway (Pentose phosphate cycle) (module M00004, complete in this genome)]
(1) beta-D-Glucose 6-phosphate <=> D-Glucono-1,5-lactone 6-phosphate. beta-D-Glucose 6-phosphate + NADP+ <=> D-Glucono-1,5-lactone 6-phosphate + NADPH + H+ (R02736, EC 1.1.1.363, 1.1.1.49). Catalysed by glucose-6-phosphate 1-dehydrogenase: zwf (BPI_II833). Alternatively: beta-D-Glucose 6-phosphate + NAD+ <=> D-Glucono-1,5-lactone 6-phosphate + NADH + H+ (R10907, EC 1.1.1.363). Catalysed by glucose-6-phosphate 1-dehydrogenase: zwf.
(2) D-Glucono-1,5-lactone 6-phosphate <=> 6-Phospho-D-gluconate. D-Glucono-1,5-lactone 6-phosphate + H2O <=> 6-Phospho-D-gluconate (R02035, EC 3.1.1.31). Catalysed by 6-phosphogluconolactonase: pgl (BPI_II834).
(3) 6-Phospho-D-gluconate <=> D-Ribulose 5-phosphate. 6-Phospho-D-gluconate + NADP+ <=> D-Ribulose 5-phosphate + CO2 + NADPH + H+ (R01528, EC 1.1.1.44). Catalysed by 6-phosphogluconate dehydrogenase: gnd (BPI_II111). Alternatively: 6-Phospho-D-gluconate + NAD+ <=> D-Ribulose 5-phosphate + CO2 + NADH + H+ (R10221, EC 1.1.1.343). Catalysed by 6-phosphogluconate dehydrogenase: gnd.
(4) D-Ribulose 5-phosphate <=> D-Xylulose 5-phosphate (R01529, EC 5.1.3.1). Catalysed by ribulose-phosphate 3-epimerase: rpe (BPI_I886).
(5) From the product of step 3: D-Ribulose 5-phosphate <=> D-Ribose 5-phosphate. D-Ribose 5-phosphate <=> D-Ribulose 5-phosphate (R01056, EC 5.3.1.6). Catalysed by ribose 5-phosphate isomerase A: rpiA (BPI_I1050).
(6) D-Ribose 5-phosphate + D-Xylulose 5-phosphate <=> Sedoheptulose 7-phosphate + D-Glyceraldehyde 3-phosphate. Sedoheptulose 7-phosphate + D-Glyceraldehyde 3-phosphate <=> D-Ribose 5-phosphate + D-Xylulose 5-phosphate (R01641, EC 2.2.1.1). Catalysed by transketolase: tkt (BPI_I1787).
(7) Sedoheptulose 7-phosphate + D-Glyceraldehyde 3-phosphate <=> D-Erythrose 4-phosphate + D-Fructose 6-phosphate (R08575, EC 2.2.1.2). Catalysed by transaldolase: BPI_I1861.
(8) D-Erythrose 4-phosphate + D-Xylulose 5-phosphate <=> D-Fructose 6-phosphate + D-Glyceraldehyde 3-phosphate. D-Fructose 6-phosphate + D-Glyceraldehyde 3-phosphate <=> D-Erythrose 4-phosphate + D-Xylulose 5-phosphate (R01067, EC 2.2.1.1). Catalysed by transketolase: tkt.
(9) D-Fructose 6-phosphate <=> alpha-D-Glucose 6-phosphate. alpha-D-Glucose 6-phosphate <=> D-Fructose 6-phosphate (R13199, EC 5.3.1.9). Catalysed by glucose-6-phosphate isomerase: pgi (BPI_I320).
(10) alpha-D-Glucose 6-phosphate <=> beta-D-Glucose 6-phosphate (R02739, EC 5.3.1.9). Catalysed by glucose-6-phosphate isomerase: pgi.

[Valine/isoleucine biosynthesis, pyruvate => valine / 2-oxobutanoate => isoleucine (module M00019, complete in this genome)]
(1) Pyruvate <=> (S)-2-Acetolactate. (S)-2-Acetolactate + CO2 <=> 2 Pyruvate (R00226, EC 2.2.1.6). Catalysed by acetolactate synthase I/II/III large subunit: ilvB (BPI_I1440), BPI_II1001, BPI_II558; acetolactate synthase I/III small subunit: ilvN (BPI_I1439).
(2) (S)-2-Acetolactate <=> 3-Hydroxy-3-methyl-2-oxobutanoic acid (R05071, EC 1.1.1.86). Catalysed by ketol-acid reductoisomerase: ilvC (BPI_I1430).
(3) 3-Hydroxy-3-methyl-2-oxobutanoic acid => (R)-2,3-Dihydroxy-3-methylbutanoate. (R)-2,3-Dihydroxy-3-methylbutanoate + NADP+ <=> 3-Hydroxy-3-methyl-2-oxobutanoic acid + NADPH + H+ (R04440, EC 1.1.1.86). Catalysed by ketol-acid reductoisomerase: ilvC.
  Alternative to steps 2-3: (S)-2-Acetolactate => (R)-2,3-Dihydroxy-3-methylbutanoate. (R)-2,3-Dihydroxy-3-methylbutanoate + NADP+ <=> (S)-2-Acetolactate + NADPH + H+ (R04439, EC 1.1.1.86). Catalysed by ketol-acid reductoisomerase: ilvC.
(4) (R)-2,3-Dihydroxy-3-methylbutanoate <=> 3-Methyl-2-oxobutanoic acid. (R)-2,3-Dihydroxy-3-methylbutanoate <=> 3-Methyl-2-oxobutanoic acid + H2O (R04441, EC 4.2.1.9). Catalysed by dihydroxy-acid dehydratase: ilvD (BPI_I100).
(5) 3-Methyl-2-oxobutanoic acid <=> L-Valine. L-Valine + 2-Oxoglutarate <=> 3-Methyl-2-oxobutanoic acid + L-Glutamate (R01214, EC 2.6.1.42). Catalysed by branched-chain amino acid aminotransferase: BPI_II724.
(6) New starting compound: 2-Oxobutanoate <=> (S)-2-Aceto-2-hydroxybutanoate. Pyruvate + 2-Oxobutanoate <=> (S)-2-Aceto-2-hydroxybutanoate + CO2 (R08648, EC 2.2.1.6). Catalysed by acetolactate synthase I/II/III large subunit: ilvB, BPI_II1001, BPI_II558; acetolactate synthase I/III small subunit: ilvN.
(7) (S)-2-Aceto-2-hydroxybutanoate <=> (R)-3-Hydroxy-3-methyl-2-oxopentanoate (R05069, EC 1.1.1.86). Catalysed by ketol-acid reductoisomerase: ilvC.
(8) (R)-3-Hydroxy-3-methyl-2-oxopentanoate => (R)-2,3-Dihydroxy-3-methylpentanoate. (R)-2,3-Dihydroxy-3-methylpentanoate + NADP+ <=> (R)-3-Hydroxy-3-methyl-2-oxopentanoate + NADPH + H+ (R05068, EC 1.1.1.86). Catalysed by ketol-acid reductoisomerase: ilvC.
(9) (R)-2,3-Dihydroxy-3-methylpentanoate <=> (S)-3-Methyl-2-oxopentanoic acid. (R)-2,3-Dihydroxy-3-methylpentanoate <=> (S)-3-Methyl-2-oxopentanoic acid + H2O (R05070, EC 4.2.1.9). Catalysed by dihydroxy-acid dehydratase: ilvD.
(10) (S)-3-Methyl-2-oxopentanoic acid <=> L-Isoleucine. L-Isoleucine + 2-Oxoglutarate <=> (S)-3-Methyl-2-oxopentanoic acid + L-Glutamate (R02199, EC 2.6.1.42). Catalysed by branched-chain amino acid aminotransferase: BPI_II724.

[De novo purine biosynthesis, PRPP + glutamine => IMP (module M00048, complete in this genome)]
(1) 5-Phospho-alpha-D-ribose 1-diphosphate + L-Glutamine <=> 5-Phosphoribosylamine. 5-Phosphoribosylamine + Diphosphate + L-Glutamate <=> L-Glutamine + 5-Phospho-alpha-D-ribose 1-diphosphate + H2O (R01072, EC 2.4.2.14). Catalysed by amidophosphoribosyltransferase: purF (BPI_I476).
(2) 5-Phosphoribosylamine <=> 5'-Phosphoribosylglycinamide. ATP + 5-Phosphoribosylamine + Glycine <=> ADP + Orthophosphate + 5'-Phosphoribosylglycinamide (R04144, EC 6.3.4.13). Catalysed by phosphoribosylamine---glycine ligase: purD (BPI_I445).
(3) 5'-Phosphoribosylglycinamide <=> 5'-Phosphoribosyl-N-formylglycinamide. 10-Formyltetrahydrofolate + 5'-Phosphoribosylglycinamide <=> Tetrahydrofolate + 5'-Phosphoribosyl-N-formylglycinamide (R04325, EC 2.1.2.2). Catalysed by phosphoribosylglycinamide formyltransferase 1: purN (BPI_I742).
(4) 5'-Phosphoribosyl-N-formylglycinamide <=> 2-(Formamido)-N1-(5'-phosphoribosyl)acetamidine. ATP + 5'-Phosphoribosyl-N-formylglycinamide + L-Glutamine + H2O <=> ADP + Orthophosphate + 2-(Formamido)-N1-(5'-phosphoribosyl)acetamidine + L-Glutamate (R04463, EC 6.3.5.3). Catalysed by phosphoribosylformylglycinamidine synthase subunit PurS: purS (BPI_I879); phosphoribosylformylglycinamidine synthase subunit PurQ / glutaminase: purQ (BPI_I878); phosphoribosylformylglycinamidine synthase subunit PurL: purL (BPI_I875).
(5) 2-(Formamido)-N1-(5'-phosphoribosyl)acetamidine <=> Aminoimidazole ribotide. ATP + 2-(Formamido)-N1-(5'-phosphoribosyl)acetamidine <=> ADP + Orthophosphate + Aminoimidazole ribotide (R04208, EC 6.3.3.1). Catalysed by phosphoribosylformylglycinamidine cyclo-ligase: purM (BPI_I743).
(6) Aminoimidazole ribotide <=> 5-Carboxyamino-1-(5-phospho-D-ribosyl)imidazole. ATP + Aminoimidazole ribotide + HCO3- <=> ADP + Orthophosphate + 5-Carboxyamino-1-(5-phospho-D-ribosyl)imidazole (R07404, EC 6.3.4.18). Catalysed by 5-(carboxyamino)imidazole ribonucleotide synthase: purK (BPI_I1805).
(7) 5-Carboxyamino-1-(5-phospho-D-ribosyl)imidazole <=> 1-(5-Phospho-D-ribosyl)-5-amino-4-imidazolecarboxylate (R07405, EC 5.4.99.18). Catalysed by 5-(carboxyamino)imidazole ribonucleotide mutase: purE (BPI_I1804).
(8) 1-(5-Phospho-D-ribosyl)-5-amino-4-imidazolecarboxylate <=> 1-(5'-Phosphoribosyl)-5-amino-4-(N-succinocarboxamide)-imidazole. ATP + 1-(5-Phospho-D-ribosyl)-5-amino-4-imidazolecarboxylate + L-Aspartate <=> ADP + Orthophosphate + 1-(5'-Phosphoribosyl)-5-amino-4-(N-succinocarboxamide)-imidazole (R04591, EC 6.3.2.6). Catalysed by phosphoribosylaminoimidazole-succinocarboxamide synthase: purC (BPI_I880).
(9) 1-(5'-Phosphoribosyl)-5-amino-4-(N-succinocarboxamide)-imidazole <=> 1-(5'-Phosphoribosyl)-5-amino-4-imidazolecarboxamide. 1-(5'-Phosphoribosyl)-5-amino-4-(N-succinocarboxamide)-imidazole <=> Fumarate + 1-(5'-Phosphoribosyl)-5-amino-4-imidazolecarboxamide (R04559, EC 4.3.2.2). Catalysed by adenylosuccinate lyase: purB (BPI_I885).
(10) 1-(5'-Phosphoribosyl)-5-amino-4-imidazolecarboxamide <=> 1-(5'-Phosphoribosyl)-5-formamido-4-imidazolecarboxamide. 10-Formyltetrahydrofolate + 1-(5'-Phosphoribosyl)-5-amino-4-imidazolecarboxamide <=> Tetrahydrofolate + 1-(5'-Phosphoribosyl)-5-formamido-4-imidazolecarboxamide (R04560, EC 2.1.2.3). Catalysed by phosphoribosylaminoimidazolecarboxamide formyltransferase / IMP cyclohydrolase: purH (BPI_I1872).
(11) 1-(5'-Phosphoribosyl)-5-formamido-4-imidazolecarboxamide <=> IMP. IMP + H2O <=> 1-(5'-Phosphoribosyl)-5-formamido-4-imidazolecarboxamide (R01127, EC 3.5.4.10). Catalysed by phosphoribosylaminoimidazolecarboxamide formyltransferase / IMP cyclohydrolase: purH.

[Histidine biosynthesis, PRPP => histidine (module M00026, complete in this genome)]
(1) 5-Phospho-alpha-D-ribose 1-diphosphate <=> 1-(5-Phospho-D-ribosyl)-ATP. 1-(5-Phospho-D-ribosyl)-ATP + Diphosphate <=> ATP + 5-Phospho-alpha-D-ribose 1-diphosphate (R01071, EC 2.4.2.17). Catalysed by ATP phosphoribosyltransferase: hisG (BPI_II187); ATP phosphoribosyltransferase regulatory subunit: hisZ (BPI_II186).
(2) 1-(5-Phospho-D-ribosyl)-ATP <=> Phosphoribosyl-AMP. 1-(5-Phospho-D-ribosyl)-ATP + H2O <=> Phosphoribosyl-AMP + Diphosphate (R04035, EC 3.6.1.31). Catalysed by phosphoribosyl-ATP pyrophosphohydrolase: hisE (BPI_I2144).
(3) Phosphoribosyl-AMP <=> 5-(5-Phospho-D-ribosylaminoformimino)-1-(5-phosphoribosyl)-imidazole-4-carboxamide. Phosphoribosyl-AMP + H2O <=> 5-(5-Phospho-D-ribosylaminoformimino)-1-(5-phosphoribosyl)-imidazole-4-carboxamide (R04037, EC 3.5.4.19). Catalysed by phosphoribosyl-AMP cyclohydrolase: hisI (BPI_I1119).
(4) 5-(5-Phospho-D-ribosylaminoformimino)-1-(5-phosphoribosyl)-imidazole-4-carboxamide <=> N-(5'-Phospho-D-1'-ribulosylformimino)-5-amino-1-(5''-phospho-D-ribosyl)-4-imidazolecarboxamide (R04640, EC 5.3.1.16). Catalysed by phosphoribosylformimino-5-aminoimidazole carboxamide ribotide isomerase: hisA (BPI_I2142).
(5) N-(5'-Phospho-D-1'-ribulosylformimino)-5-amino-1-(5''-phospho-D-ribosyl)-4-imidazolecarboxamide <=> D-erythro-1-(Imidazol-4-yl)glycerol 3-phosphate. N-(5'-Phospho-D-1'-ribulosylformimino)-5-amino-1-(5''-phospho-D-ribosyl)-4-imidazolecarboxamide + L-Glutamine <=> D-erythro-1-(Imidazol-4-yl)glycerol 3-phosphate + 1-(5'-Phosphoribosyl)-5-amino-4-imidazolecarboxamide + L-Glutamate (R04558, EC 4.3.2.10). Catalysed by imidazole glycerol-phosphate synthase subunit HisF: hisF (BPI_I2143); imidazole glycerol-phosphate synthase subunit HisH: hisH (BPI_I2141).
